Gvaginalis_draftGEM_v4 (V-Varga/Vaginomics__GEMs_MCMM): Terpenoid backbone biosynthesis
Organism: an organism or community that the file does not name
12 reactions and 16 genes.

- 2 NAD + CoA + R Mevalonate <-> 2 NADH + 2 H + S 3 Hydroxy 3 methylglutaryl CoA in the system. R Mevalonate NAD oxidoreductase CoA acetylating (EC 1.1.1.88), encoded by Gvaginalis_WP_009994897.1 or HMPREF9231_0431. Included by getKEGGModelForOrganism (without HMMs)
- CoA + S 3 Hydroxy 3 methylglutaryl CoA <-> H2O + Acetyl_CoA + Acetoacetyl_CoA in the system. acetyl CoA acetoacetyl CoA C acetyltransferase thioester hydrolysing carboxymethyl forming (EC 2.3.3.10), encoded by Gvaginalis_WP_009994895.1 or HMPREF9231_0430. Included by getKEGGModelForOrganism (without HMMs)
- 2 Acetyl_CoA <-> CoA + Acetoacetyl_CoA in the system. acetyl CoA acetyl CoA C acetyltransferase (EC 2.3.1.16, 2.3.1.9), encoded by Gvaginalis_WP_009994898.1 or HMPREF9231_0432. Included by getKEGGModelForOrganism (without HMMs)
- ATP + R Mevalonate <-> ADP + R 5 Phosphomevalonate in the system. ATP R mevalonate 5 phosphotransferase (EC 2.7.1.36), encoded by Gvaginalis_WP_009994852.1 or HMPREF9231_0383. Included by getKEGGModelForOrganism (without HMMs)
- ATP + R 5 Phosphomevalonate <-> ADP + R 5 Diphosphomevalonate in the system. ATP R 5 phosphomevalonate phosphotransferase (EC 2.7.4.2), encoded by Gvaginalis_WP_009994855.1. Included by getKEGGModelForOrganism (using HMMs)
- ATP + R 5 Diphosphomevalonate <-> ADP + Orthophosphate + CO2 + Isopentenyl_diphosphate in the system. ATP R 5 diphosphomevalonate carboxy lyase adding ATP isopentenyl diphosphate forming (EC 4.1.1.33), encoded by Gvaginalis_WP_009994853.1 or HMPREF9231_0384. Included by getKEGGModelForOrganism (without HMMs)
- Isopentenyl_diphosphate <-> Dimethylallyl_diphosphate in the system. isopentenyl diphosphate Delta3 Delta2 isomerase (EC 5.3.3.2), encoded by HMPREF9231_0386. Included by getKEGGModelForOrganism (without HMMs)
- Isopentenyl_diphosphate + Dimethylallyl_diphosphate <-> Diphosphate + Geranyl_diphosphate in the system. Dimethylallyl diphosphate isopentenyl diphosphate dimethylallyltranstransferase (EC 2.5.1.1), encoded by Gvaginalis_WP_004112551.1 or HMPREF9231_0947. Included by getKEGGModelForOrganism (without HMMs)
- Isopentenyl_diphosphate + Geranyl_diphosphate <-> Diphosphate + trans trans Farnesyl diphosphate in the system. Geranyl diphosphate isopentenyl diphosphate geranyltrans transferase (EC 2.5.1.10), encoded by Gvaginalis_WP_004112551.1 or HMPREF9231_0947. Included by getKEGGModelForOrganism (without HMMs)
- Isopentenyl_diphosphate + trans trans Farnesyl diphosphate <-> Diphosphate + Geranylgeranyl_diphosphate in the system. trans trans Farnesyl diphosphate isopentenyl diphosphate farnesyltranstransferase (EC 2.5.1.29), encoded by Gvaginalis_WP_004112551.1 or HMPREF9231_0947. Included by getKEGGModelForOrganism (without HMMs)
- 8 Isopentenyl_diphosphate + trans trans Farnesyl diphosphate <-> 8 Diphosphate + di trans poly cis Undecaprenyl diphosphate in the system. 2E 6E farnesyl diphosphate isopentenyl diphosphate cistransferase adding 8 isopentenyl units (EC 2.5.1.31), encoded by Gvaginalis_WP_004112377.1 or HMPREF9231_1046. Included by getKEGGModelForOrganism (without HMMs)
- 7 Isopentenyl_diphosphate + 2 cis 6 trans Farnesyl diphosphate <-> 7 Diphosphate + trans octacis Decaprenyl diphosphate in the system. 2Z 6E farnesyl diphosphate isopentenyl diphosphate farnesylcistransferase adding 7 isopentenyl units (EC 2.5.1.86), encoded by Gvaginalis_WP_004112377.1. Included by getKEGGModelForOrganism (using HMMs)